Cardiolipin Biosynthesis CL(18:2(9Z,12Z)/22:5(7Z,10Z,13Z,16Z,19Z)/16:1(9Z)/22:6(4Z,7Z,10Z,13Z,16Z,19Z)) (SMP0296800)

Organism: Mus musculus
Category: Metabolite Pathway / Metabolic

Summary:
Cardiolipin (CL) is an important component of the inner mitochondrial membrane where it constitutes about 20% of the total lipid composition. It is essential for the optimal function of numerous enzymes that are involved in mitochondrial energy metabolism (Wikipedia). Cardiolipin biosynthesis occurs mainly in the mitochondria, but there also exists an alternative synthesis route for CDP-diacylglycerol that takes place in the endoplasmic reticulum. This second route may supplement this pathway. All membrane-localized enzymes are coloured dark green in the image. First, dihydroxyacetone phosphate (or glycerone phosphate) from glycolysis is used by the cytosolic enzyme glycerol-3-phosphate dehydrogenase [NAD(+)] to synthesize sn-glycerol 3-phosphate. Second, the mitochondrial outer membrane enzyme glycerol-3-phosphate acyltransferase esterifies an acyl-group to the sn-1 position of sn-glycerol 3-phosphate to form 1-acyl-sn-glycerol 3-phosphate (lysophosphatidic acid or LPA). Third, the enzyme 1-acyl-sn-glycerol-3-phosphate acyltransferase converts LPA into phosphatidic acid (PA or 1,2-diacyl-sn-glycerol 3-phosphate) by esterifying an acyl-group to the sn-2 position of the glycerol backbone. PA is then transferred to the inner mitochondrial membrane to continue cardiolipin synthesis. Fourth, magnesium-dependent phosphatidate cytidylyltransferase catalyzes the conversion of PA into CDP-diacylglycerol. Fifth, CDP-diacylglycerol--glycerol-3-phosphate 3-phosphatidyltransferase synthesizes phosphatidylglycerophosphate (PGP). Sixth, phosphatidylglycerophosphatase and protein-tyrosine phosphatase dephosphorylates PGP to form phosphatidylglycerol (PG). Last, cardiolipin synthase catalyzes the synthesis of cardiolipin by transferring a phosphatidyl group from a second CDP-diacylglycerol to PG. It requires a divalent metal cation cofactor.

Reactions among these elements:
1. Dihydroxyacetone phosphate + NADH => Glycerol 3-phosphate + NAD; catalyst: Glycerol-3-phosphate dehydrogenase [NAD(+)], cytoplasmic (Gpd1)
2. Linoleoyl-CoA + Glycerol 3-phosphate => Coenzyme A + LysoPA(18:2(9Z,12Z)/0:0); catalyst: Glycerol-3-phosphate acyltransferase (Gpam), glycerol-3-phosphate acyltransferase
3. LysoPA(18:2(9Z,12Z)/0:0) + Clupanodonoyl-CoA => PA(18:2(9Z,12Z)/22:5(7Z,10Z,13Z,16Z,19Z)) + Coenzyme A; catalyst: 1-Acyl-sn-glycerol-3-phosphate acyltransferase epsilon (Agpat5)
4. Cytidine triphosphate + PA(18:2(9Z,12Z)/22:5(7Z,10Z,13Z,16Z,19Z)) => Pyrophosphate + CDP-DG(18:2(9Z,12Z)/22:5(7Z,10Z,13Z,16Z,19Z)); catalyst: Phosphatidate cytidylyltransferase 2 (Cds2)
5. CDP-DG(18:2(9Z,12Z)/22:5(7Z,10Z,13Z,16Z,19Z)) + Glycerol 3-phosphate => PGP(18:2(9Z,12Z)/22:5(7Z,10Z,13Z,16Z,19Z)) + Cytidine monophosphate; catalyst: CDP-diacylglycerol--glycerol-3-phosphate 3-phosphatidyltransferase, mitochondrial (Pgs1)

Proteins:
Glycerol-3-phosphate dehydrogenase [NAD(+)], cytoplasmic (Gpd1, P13707); Glycerol-3-phosphate dehydrogenase [NAD(+)], cytoplasmic (Gpd1, Q5DTS5); 1-Acyl-sn-glycerol-3-phosphate acyltransferase epsilon (Agpat5, Q9D1E8); 1-acyl-sn-glycerol-3-phosphate acyltransferase epsilon (Agpat5, Q8CGN6); Phosphatidate cytidylyltransferase 2 (Cds2, Q99L43); Phosphatidate cytidylyltransferase 2 (Cds2, Q6NSU1); CDP-diacylglycerol--glycerol-3-phosphate 3-phosphatidyltransferase, mitochondrial (Pgs1, Q8BHF7); CDP-diacylglycerol--glycerol-3-phosphate 3-phosphatidyltransferase, mitochondrial (Pgs1, Q8R4R7); Phosphatidylglycerophosphatase and protein-tyrosine phosphatase 1 (Ptpmt1, Q66GT5); Phosphatidylglycerophosphatase and protein-tyrosine phosphatase 1 (Ptpmt1, Q9D622); Glycerol-3-phosphate acyltransferase; Cardiolipin synthase

Genes in the diagram:
Gpam, Crls1

Metabolites:
CDP-DG(16:1(9Z)/22:6(4Z,7Z,10Z,13Z,16Z,19Z)); CDP-DG(18:2(9Z,12Z)/22:5(7Z,10Z,13Z,16Z,19Z)); Clupanodonoyl-CoA; Coenzyme A; Cytidine monophosphate; Cytidine triphosphate; Dihydroxyacetone phosphate; Glycerol 3-phosphate; Hydrogen Ion; Linoleoyl-CoA; LysoPA(18:2(9Z,12Z)/0:0); NAD; NADH; PA(18:2(9Z,12Z)/22:5(7Z,10Z,13Z,16Z,19Z)); PG(16:0/16:0); PGP(18:2(9Z,12Z)/22:5(7Z,10Z,13Z,16Z,19Z)); Phosphate; Pyrophosphate; Water

References:
PMID 3027100, PMID 3755721, PMID 3015943, PMID 1721057, PMID 16682971, PMID 16141072